One subsystem of 818.0 (lanl/friendlyNets), a genome-scale metabolic model of Bacteroides thetaiotaomicron: 7 reactions and 10 genes.
The model file names no subsystems; reactions are grouped by the subsystem or pathway that their identifiers have in BiGG, VMH, KEGG or MetaCyc, so a group may be only a fragment of its pathway.

- Oxaloacetate + H+ => CO2 + Pyruvate in the cytosol. oxaloacetate carboxy-lyase (pyruvate-forming) (EC 1.1.1.38, 1.1.1.40, 4.1.1.112), encoded by FE838_RS11585 [WP_011109254.1] or WP_008767842.1.
- NAD + D-Lactate <=> NADH + Pyruvate + H+ in the cytosol. (R)-Lactate:NAD+ oxidoreductase (EC 1.1.1.28), encoded by WP_008762152.1.
- ATP + Phosphate + Pyruvate => PPi + AMP + Phosphoenolpyruvate + 2 H+ in the cytosol. ATP:pyruvate,phosphate phosphotransferase (EC 2.7.9.1), encoded by WP_264435067.1.
- NADP + L-Malate => NADPH + CO2 + Pyruvate in the cytosol. (S)-Malate:NADP+ oxidoreductase(oxaloacetate-decarboxylating) (EC 1.1.1.40), encoded by FE838_RS23390 [WP_008766293.1].
- (R)-S-Lactoylglutathione + H2O => GSH + H+ + D-Lactate in the cytosol. (R)-S-Lactoylglutathione hydrolase (EC 3.1.2.6), encoded by WP_172681279.1.
- (R)-S-Lactoylglutathione <=> GSH + 2-Oxopropanal in the cytosol. (R)-S-Lactoylglutathione methylglyoxal-lyase (isomerizing) (EC 4.4.1.5), encoded by WP_048698209.1.
- Acetyl-CoA + Formate => CoA + Pyruvate in the cytosol. Acetyl-CoA:formate C-acetyltransferase (EC 2.3.1.54), encoded by WP_264434542.1 or WP_264434540.1 or WP_016268114.1.

Subsystem: Pyruvate metabolism